Pathway: Carbon fixation pathways in prokaryotes - Ralstonia pickettii 12J
KEGG pathway rpi00720
Organism: Ralstonia pickettii 12J (Prokaryotes > Bacteria > Betaproteobacteria > Ralstonia)
Genes are placed on KEGG's reference pathway by orthology. The organism may not use every step.
Class: Metabolism > Energy metabolism

[Phosphate acetyltransferase-acetate kinase pathway, acetyl-CoA => acetate (module M00579, complete in this genome)]
(1) Acetyl-CoA <=> Acetyl phosphate. Acetyl-CoA + Orthophosphate <=> CoA + Acetyl phosphate (R00230, EC 2.3.1.8). Catalysed by phosphate acetyltransferase: Rpic_4316.
(2) Acetyl phosphate <=> Acetate. ATP + Acetate <=> ADP + Acetyl phosphate (R00315, EC 2.7.2.1). Catalysed by acetate kinase: Rpic_4317.

[Reductive citrate cycle (Arnon-Buchanan cycle) (module M00173, partly present)]
(1) Acetyl-CoA => Pyruvate. Reaction R01196 or R10866. No gene is listed for this step.
(2) Pyruvate => Phosphoenolpyruvate. ATP + Pyruvate + H2O <=> AMP + Phosphoenolpyruvate + Orthophosphate (R00199, EC 2.7.9.2). Catalysed by pyruvate, water dikinase: Rpic_1298, Rpic_4390.
(3) Phosphoenolpyruvate => Oxaloacetate. Orthophosphate + Oxaloacetate <=> H2O + Phosphoenolpyruvate + CO2 (R00345, EC 4.1.1.31). Catalysed by phosphoenolpyruvate carboxylase: Rpic_2572.
(4) Oxaloacetate => (S)-Malate. (S)-Malate + NAD+ <=> Oxaloacetate + NADH + H+ (R00342, EC 1.1.1.37). Catalysed by malate dehydrogenase: Rpic_2153.
(5) (S)-Malate <=> Fumarate. (S)-Malate <=> Fumarate + H2O (R01082, EC 4.2.1.2). Catalysed by fumarate hydratase, class I: Rpic_2102; fumarate hydratase, class II: Rpic_4127.
(6) Fumarate <=> Succinate. Quinone + Succinate <=> Hydroquinone + Fumarate (R02164, EC 1.3.5.1). Catalysed by succinate dehydrogenase flavoprotein subunit: Rpic_2149, Rpic_4358; succinate dehydrogenase iron-sulfur subunit: Rpic_2148, Rpic_2513, Rpic_4359; succinate dehydrogenase cytochrome b subunit: Rpic_2151, Rpic_4356; succinate dehydrogenase membrane anchor subunit: Rpic_2150, Rpic_4357.
(7) Succinate => Succinyl-CoA. ATP + Succinate + CoA <=> ADP + Orthophosphate + Succinyl-CoA (R00405, EC 6.2.1.5). Catalysed by succinyl-CoA synthetase alpha subunit: Rpic_0475; succinyl-CoA synthetase beta subunit: Rpic_0474.
(8) Succinyl-CoA => 2-Oxoglutarate. Reaction R01197. No gene is listed for this step.
(9) 2-Oxoglutarate => Isocitrate. Isocitrate + NADP+ <=> 2-Oxoglutarate + CO2 + NADPH + H+ (R00267, EC 1.1.1.42). Catalysed by isocitrate dehydrogenase: Rpic_2752.
(10) Isocitrate => cis-Aconitate. Isocitrate <=> cis-Aconitate + H2O (R01900, EC 4.2.1.3). Catalysed by aconitate hydratase: Rpic_2158; aconitate hydratase 2 / 2-methylisocitrate dehydratase: Rpic_4479, Rpic_4553.
(11) cis-Aconitate => Citrate. Citrate <=> cis-Aconitate + H2O (R01325, EC 4.2.1.3). Catalysed by aconitate hydratase: Rpic_2158; aconitate hydratase 2 / 2-methylisocitrate dehydratase: Rpic_4479, Rpic_4553.
(12) Citrate => (3S)-Citryl-CoA. Reaction R01322. No gene is listed for this step.
(13) (3S)-Citryl-CoA => Oxaloacetate + Acetyl-CoA. Reaction R00354. No gene is listed for this step.

[Further reactions]
- Acetyl-CoA => Malonyl-CoA. ATP + Acetyl-CoA + HCO3- <=> ADP + Orthophosphate + Malonyl-CoA (R00742, EC 6.4.1.2). Catalysed by acetyl-CoA carboxylase, biotin carboxylase subunit: Rpic_3032; acetyl-CoA carboxylase carboxyl transferase subunit alpha: Rpic_1010; acetyl-CoA carboxylase carboxyl transferase subunit beta: Rpic_2134; acetyl-CoA carboxylase biotin carboxyl carrier protein: Rpic_3031.
- Acetoacetyl-CoA => Acetyl-CoA. 2 Acetyl-CoA <=> CoA + Acetoacetyl-CoA (R00238, EC 2.3.1.9). Catalysed by acetyl-CoA C-acetyltransferase: Rpic_0126, Rpic_0414, Rpic_1910, Rpic_1915, Rpic_4928.
- 10-Formyltetrahydrofolate => 5,10-Methenyltetrahydrofolate. 5,10-Methenyltetrahydrofolate + H2O <=> 10-Formyltetrahydrofolate + H+ (R01655, EC 3.5.4.9). Catalysed by methylenetetrahydrofolate dehydrogenase (NADP+) / methenyltetrahydrofolate cyclohydrolase: Rpic_1950.
- 5,10-Methenyltetrahydrofolate => 5,10-Methylenetetrahydrofolate. 5,10-Methylenetetrahydrofolate + NADP+ <=> 5,10-Methenyltetrahydrofolate + NADPH (R01220, EC 1.5.1.5). Catalysed by methylenetetrahydrofolate dehydrogenase (NADP+) / methenyltetrahydrofolate cyclohydrolase: Rpic_1950.
- 5,10-Methylenetetrahydrofolate => 5-Methyltetrahydrofolate. 5-Methyltetrahydrofolate + NAD+ <=> 5,10-Methylenetetrahydrofolate + NADH + H+ (R07168, EC 1.5.1.54). Catalysed by methylenetetrahydrofolate reductase (NADH): Rpic_3658.
- Acetate => Acetyl-CoA. ATP + Acetate + CoA <=> AMP + Diphosphate + Acetyl-CoA (R00235, EC 6.2.1.1). Catalysed by acetyl-CoA synthetase: Rpic_2099, Rpic_3974, Rpic_4143, Rpic_4644.

[Modules complete in this genome]
- Phosphate acetyltransferase-acetate kinase pathway, acetyl-CoA => acetate (M00579)
